TRANSPORT, LYSOSOMAL in an organism or community that the file does not name
Subsystem of reduced_model_S2 (LewisLabUCSD/iCHO3K), a genome-scale metabolic model of an organism or community that the file does not name. It holds 69 reactions and 36 genes.

- 10-formyltetrahydrofolate-[glu](7) [cytosol] -> 10-formyltetrahydrofolate-[glu](7) [lysosome]. 7-glutamyl-10FTHF transport, lysosomal, no gene assigned.
- 10-formyltetrahydrofolate [cytosol] <-> 10-formyltetrahydrofolate [lysosome]. 10-Formyltetrahydrofolate lysosomal transport via diffusion, no gene assigned.
- heptaglutamyl folate (dhf) [cytosol] -> heptaglutamyl folate (dhf) [lysosome]. 7-glutamyl-DHF transport, lysosomal, no gene assigned.
- heptaglutamyl folate (thf) [cytosol] -> heptaglutamyl folate (thf) [lysosome]. 7-glutamyl-THF transport, lysosomal, no gene assigned.
- alpha galnac globoside [cytosol] <-> alpha galnac globoside [lysosome]. acgagbside hs intracellular transport, no gene assigned.
- n-acetyl-d-galactosamine [lysosome] -> n-acetyl-d-galactosamine [cytosol]. N-acetyl-galactosamine lysosomal efflux, no gene assigned.
- n-acetyl-d-glucosamine [lysosome] <-> n-acetyl-d-glucosamine [cytosol]. N-acetyl-glucosamine lysosomal efflux, no gene assigned.
- H+ [cytosol] + n-acetylneuraminate [cytosol] <-> H+ [lysosome] + n-acetylneuraminate [lysosome]. N-acetylneuraminate transport into lysososme, encoded by Slc17a5.
- adenosine [lysosome] <-> adenosine [cytosol]. adenosine facilated transport from lysosome, encoded by Slc29a3.
- atp c10h12n5o13p3 [cytosol] + 3 H+ [cytosol] + h2o [cytosol] -> phosphate [cytosol] + adp c10h12n5o10p2 [cytosol] + 4 H+ [lysosome]. V-type ATPase, H+ transporting, lysosomal (EC 3.6.3.14), encoded by ((Atp6v0a4 and Atp6v0b and Atp6v0c and Atp6v0e1 and Atp6v0d2) or (Atp6v0a4 and Atp6v0b and Atp6v0c and Atp6v0e1 and Atp6v0d1) or (Atp6v0b and Atp6v0c and Atp6v0e1 and Atp6v0a1 and Atp6v0d2) or (Atp6v0b and Atp6v0c and Atp6v0e1 and Atp6v0a1 and Atp6v0d1) or (Atp6v0b and Atp6v0c and Atp6v0e1 and Atp6v0a4 and Atp6v0d2) or (Atp6v0b and Atp6v0c and Atp6v0e1 and Tcirg1 and Atp6v0d1) or (Atp6v0b and Atp6v0c and Atp6v0e1 and Atp6v0d2 and Atp6v0a4) or (Atp6v0b and Atp6v0c and Atp6v0e1 and Atp6v0d1 and Atp6v0a2) or (Atp6v0b and Atp6v0c and Atp6v0e1 and Tcirg1 and Atp6v0d2) or (Atp6v0b and Atp6v0c and Atp6v0e1 and Atp6v0a4 and Atp6v0d1) or (Atp6v0b and Atp6v0c and Atp6v0e1 and Atp6v0d2 and Atp6v0a2) or (Atp6v0b and Atp6v0c and Atp6v0e1 and Atp6v0d1 and Atp6v0a4) or (Atp6v0b and Atp6v0c and Atp6v0e1 and Tcirg1 and Atp6v0d2) or (Atp6v0b and Atp6v0c and Atp6v0e1 and Tcirg1 and Atp6v0d1)) and ((Atp6v1d and Atp6v1f and Atp6v1e1 and Atp6v1c2 and Atp6v1a and Atp6v1h and Atp6v1g1 and Atp6v1b2) or (Atp6v1d and Atp6v1f and Atp6v1g3 and Atp6v1c2 and Atp6v1b1 and Atp6v1e2 and Atp6v1h and Atp6v1a) or (Atp6v1d and Atp6v1h and Atp6v1f and Atp6v1g2 and Atp6v1e2 and Atp6v1a and Atp6v1b2 and Atp6v1c1) or (Atp6v1d and Atp6v1f and Atp6v1c2 and Atp6v1g2 and Atp6v1a and Atp6v1e2 and Atp6v1h and Atp6v1b2) or (Atp6v1d and Atp6v1f and Atp6v1g2 and Atp6v1h and Atp6v1e1 and Atp6v1c1 and Atp6v1a and Atp6v1b2) or (Atp6v1d and Atp6v1h and Atp6v1f and Atp6v1g2 and Atp6v1e1 and Atp6v1a and Atp6v1c1 and Atp6v1b2) or (Atp6v1d and Atp6v1h and Atp6v1f and Atp6v1g3 and Atp6v1e1 and Atp6v1b1 and Atp6v1a and Atp6v1c1) or (Atp6v1d and Atp6v1f and Atp6v1c2 and Atp6v1e2 and Atp6v1g3 and Atp6v1h and Atp6v1a and Atp6v1b2) or (Atp6v1d and Atp6v1f and Atp6v1g3 and Atp6v1e1 and Atp6v1b1 and Atp6v1a and Atp6v1h and Atp6v1c1) or (Atp6v1d and Atp6v1f and Atp6v1h and Atp6v1e1 and Atp6v1c2 and Atp6v1g2 and Atp6v1b1 and Atp6v1a) or (Atp6v1d and Atp6v1f and Atp6v1g2 and Atp6v1c1 and Atp6v1a and Atp6v1e2 and Atp6v1h and Atp6v1b2) or (Atp6v1d and Atp6v1h and Atp6v1f and Atp6v1a and Atp6v1e2 and Atp6v1g1 and Atp6v1c1 and Atp6v1b2) or (Atp6v1d and Atp6v1h and Atp6v1f and Atp6v1g2 and Atp6v1c2 and Atp6v1b1 and Atp6v1e2 and Atp6v1a) or (Atp6v1d and Atp6v1f and Atp6v1g2 and Atp6v1b1 and Atp6v1e1 and Atp6v1c1 and Atp6v1a and Atp6v1h) or (Atp6v1d and Atp6v1f and Atp6v1e2 and Atp6v1g3 and Atp6v1h and Atp6v1a and Atp6v1b2 and Atp6v1c1) or (Atp6v1d and Atp6v1h and Atp6v1f and Atp6v1g2 and Atp6v1e2 and Atp6v1c1 and Atp6v1a and Atp6v1b2) or (Atp6v1d and Atp6v1f and Atp6v1h and Atp6v1e1 and Atp6v1b1 and Atp6v1a and Atp6v1g3 and Atp6v1c1) or (Atp6v1d and Atp6v1h and Atp6v1f and Atp6v1g2 and Atp6v1e1 and Atp6v1c1 and Atp6v1b1 and Atp6v1a) or (Atp6v1d and Atp6v1f and Atp6v1e1 and Atp6v1a and Atp6v1h and Atp6v1g3 and Atp6v1c1 and Atp6v1b2) or (Atp6v1d and Atp6v1h and Atp6v1f and Atp6v1g2 and Atp6v1b1 and Atp6v1e2 and Atp6v1c1 and Atp6v1a) or (Atp6v1d and Atp6v1f and Atp6v1g2 and Atp6v1e2 and Atp6v1h and Atp6v1a and Atp6v1b2 and Atp6v1c1) or (Atp6v1d and Atp6v1h and Atp6v1f and Atp6v1b1 and Atp6v1a and Atp6v1e2 and Atp6v1g1 and Atp6v1c1) or (Atp6v1d and Atp6v1h and Atp6v1f and Atp6v1g2 and Atp6v1b1 and Atp6v1e2 and Atp6v1c1 and Atp6v1a) or (Atp6v1d and Atp6v1f and Atp6v1g3 and Atp6v1c2 and Atp6v1b1 and Atp6v1a and Atp6v1e2 and Atp6v1h) or (Atp6v1d and Atp6v1f and Atp6v1c2 and Atp6v1b1 and Atp6v1e2 and Atp6v1g3 and Atp6v1h and Atp6v1a) or (Atp6v1d and Atp6v1f and Atp6v1g2 and Atp6v1b1 and Atp6v1h and Atp6v1e1 and Atp6v1a and Atp6v1c1) or (Atp6v1d and Atp6v1h and Atp6v1f and Atp6v1g3 and Atp6v1e1 and Atp6v1c1 and Atp6v1a and Atp6v1b2) or (Atp6v1d and Atp6v1h and Atp6v1f and Atp6v1g3 and Atp6v1e2 and Atp6v1a and Atp6v1b2 and Atp6v1c1) or (Atp6v1d and Atp6v1f and Atp6v1g3 and Atp6v1e1 and Atp6v1a and Atp6v1h and Atp6v1c1 and Atp6v1b2) or (Atp6v1d and Atp6v1h and Atp6v1f and Atp6v1b1 and Atp6v1e2 and Atp6v1g3 and Atp6v1c1 and Atp6v1a) or (Atp6v1d and Atp6v1f and Atp6v1e2 and Atp6v1g3 and Atp6v1h and Atp6v1c1 and Atp6v1a and Atp6v1b2) or (Atp6v1d and Atp6v1f and Atp6v1c2 and Atp6v1g2 and Atp6v1b1 and Atp6v1e2 and Atp6v1h and Atp6v1a) or (Atp6v1d and Atp6v1h and Atp6v1f and Atp6v1g3 and Atp6v1e1 and Atp6v1c2 and Atp6v1a and Atp6v1b2) or (Atp6v1d and Atp6v1h and Atp6v1f and Atp6v1c2 and Atp6v1a and Atp6v1e2 and Atp6v1g1 and Atp6v1b2) or (Atp6v1d and Atp6v1f and Atp6v1c1 and Atp6v1g2 and Atp6v1a and Atp6v1e2 and Atp6v1h and Atp6v1b2) or (Atp6v1d and Atp6v1f and Atp6v1g3 and Atp6v1b1 and Atp6v1e2 and Atp6v1h and Atp6v1c1 and Atp6v1a) or (Atp6v1d and Atp6v1h and Atp6v1f and Atp6v1e1 and Atp6v1g2 and Atp6v1b1 and Atp6v1a and Atp6v1c1) or (Atp6v1d and Atp6v1f and Atp6v1h and Atp6v1g3 and Atp6v1e1 and Atp6v1c2 and Atp6v1a and Atp6v1b2) or (Atp6v1d and Atp6v1h and Atp6v1f and Atp6v1e1 and Atp6v1c1 and Atp6v1a and Atp6v1g3 and Atp6v1b2) or (Atp6v1d and Atp6v1h and Atp6v1f and Atp6v1g2 and Atp6v1e2 and Atp6v1c1 and Atp6v1a and Atp6v1b2) or (Atp6v1d and Atp6v1f and Atp6v1g2 and Atp6v1h and Atp6v1e1 and Atp6v1a and Atp6v1b2 and Atp6v1c1) or (Atp6v1d and Atp6v1f and Atp6v1g2 and Atp6v1e1 and Atp6v1c1 and Atp6v1a and Atp6v1h and Atp6v1b2) or (Atp6v1d and Atp6v1f and Atp6v1g2 and Atp6v1e2 and Atp6v1h and Atp6v1a and Atp6v1b2 and Atp6v1c1) or (Atp6v1d and Atp6v1f and Atp6v1g3 and Atp6v1e1 and Atp6v1c1 and Atp6v1a and Atp6v1h and Atp6v1b2) or (Atp6v1d and Atp6v1f and Atp6v1g3 and Atp6v1e2 and Atp6v1h and Atp6v1c1 and Atp6v1a and Atp6v1b2) or (Atp6v1d and Atp6v1f and Atp6v1e1 and Atp6v1c1 and Atp6v1a and Atp6v1h and Atp6v1g1 and Atp6v1b2) or (Atp6v1d and Atp6v1f and Atp6v1g2 and Atp6v1b1 and Atp6v1h and Atp6v1e1 and Atp6v1c1 and Atp6v1a) or (Atp6v1d and Atp6v1f and Atp6v1e1 and Atp6v1c2 and Atp6v1a and Atp6v1h and Atp6v1g3 and Atp6v1b2) or (Atp6v1d and Atp6v1h and Atp6v1f and Atp6v1e1 and Atp6v1c2 and Atp6v1a and Atp6v1g1 and Atp6v1b2) or (Atp6v1d and Atp6v1f and Atp6v1g3 and Atp6v1b1 and Atp6v1e2 and Atp6v1h and Atp6v1a and Atp6v1c1) or (Atp6v1d and Atp6v1f and Atp6v1h and Atp6v1g3 and Atp6v1e1 and Atp6v1b1 and Atp6v1a and Atp6v1c1) or (Atp6v1d and Atp6v1f and Atp6v1h and Atp6v1e1 and Atp6v1a and Atp6v1g3 and Atp6v1c1 and Atp6v1b2) or (Atp6v1d and Atp6v1f and Atp6v1a and Atp6v1e2 and Atp6v1h and Atp6v1g1 and Atp6v1c1 and Atp6v1b2) or (Atp6v1d and Atp6v1f and Atp6v1g2 and Atp6v1b1 and Atp6v1e2 and Atp6v1h and Atp6v1c1 and Atp6v1a) or (Atp6v1d and Atp6v1f and Atp6v1h and Atp6v1g3 and Atp6v1e1 and Atp6v1c1 and Atp6v1b1 and Atp6v1a) or (Atp6v1d and Atp6v1h and Atp6v1f and Atp6v1e1 and Atp6v1c2 and Atp6v1g2 and Atp6v1a and Atp6v1b2) or (Atp6v1d and Atp6v1f and Atp6v1g2 and Atp6v1b1 and Atp6v1h and Atp6v1e1 and Atp6v1a and Atp6v1c1) or (Atp6v1d and Atp6v1f and Atp6v1c2 and Atp6v1a and Atp6v1e2 and Atp6v1h and Atp6v1g1 and Atp6v1b2) or (Atp6v1d and Atp6v1h and Atp6v1f and Atp6v1e1 and Atp6v1c1 and Atp6v1a and Atp6v1g1 and Atp6v1b2) or (Atp6v1d and Atp6v1h and Atp6v1f and Atp6v1b1 and Atp6v1g3 and Atp6v1e1 and Atp6v1c1 and Atp6v1a) or (Atp6v1d and Atp6v1h and Atp6v1f and Atp6v1c1 and Atp6v1b1 and Atp6v1a and Atp6v1e2 and Atp6v1g1) or (Atp6v1d and Atp6v1f and Atp6v1e1 and Atp6v1c2 and Atp6v1b1 and Atp6v1a and Atp6v1h and Atp6v1g3) or (Atp6v1d and Atp6v1h and Atp6v1f and Atp6v1g2 and Atp6v1b1 and Atp6v1e2 and Atp6v1a and Atp6v1c1) or (Atp6v1d and Atp6v1h and Atp6v1f and Atp6v1c2 and Atp6v1b1 and Atp6v1a and Atp6v1e2 and Atp6v1g1) or (Atp6v1d and Atp6v1f and Atp6v1h and Atp6v1e1 and Atp6v1c2 and Atp6v1a and Atp6v1g3 and Atp6v1b2) or (Atp6v1d and Atp6v1f and Atp6v1c2 and Atp6v1a and Atp6v1e2 and Atp6v1h and Atp6v1g3 and Atp6v1b2) or (Atp6v1d and Atp6v1f and Atp6v1g2 and Atp6v1h and Atp6v1e1 and Atp6v1a and Atp6v1b2 and Atp6v1c1) or (Atp6v1d and Atp6v1f and Atp6v1g2 and Atp6v1h and Atp6v1e1 and Atp6v1c2 and Atp6v1a and Atp6v1b2) or (Atp6v1d and Atp6v1f and Atp6v1g3 and Atp6v1c2 and Atp6v1a and Atp6v1e2 and Atp6v1h and Atp6v1b2) or (Atp6v1d and Atp6v1f and Atp6v1e1 and Atp6v1c1 and Atp6v1a and Atp6v1h and Atp6v1g3 and Atp6v1b2) or (Atp6v1d and Atp6v1h and Atp6v1f and Atp6v1g3 and Atp6v1b1 and Atp6v1e2 and Atp6v1c1 and Atp6v1a) or (Atp6v1d and Atp6v1f and Atp6v1h and Atp6v1c2 and Atp6v1b1 and Atp6v1a and Atp6v1e2 and Atp6v1g1) or (Atp6v1d and Atp6v1h and Atp6v1f and Atp6v1e2 and Atp6v1g3 and Atp6v1a and Atp6v1b2 and Atp6v1c1) or (Atp6v1d and Atp6v1h and Atp6v1f and Atp6v1c2 and Atp6v1e2 and Atp6v1g3 and Atp6v1a and Atp6v1b2) or (Atp6v1d and Atp6v1f and Atp6v1b1 and Atp6v1g1 and Atp6v1h and Atp6v1e1 and Atp6v1c1 and Atp6v1a) or (Atp6v1d and Atp6v1h and Atp6v1f and Atp6v1e1 and Atp6v1c1 and Atp6v1b1 and Atp6v1a and Atp6v1g1) or (Atp6v1d and Atp6v1f and Atp6v1g2 and Atp6v1b1 and Atp6v1a and Atp6v1e2 and Atp6v1h and Atp6v1c1) or (Atp6v1d and Atp6v1f and Atp6v1h and Atp6v1g3 and Atp6v1e1 and Atp6v1c2 and Atp6v1b1 and Atp6v1a) or (Atp6v1d and Atp6v1f and Atp6v1b1 and Atp6v1g1 and Atp6v1h and Atp6v1e1 and Atp6v1a and Atp6v1c1) or (Atp6v1d and Atp6v1f and Atp6v1g1 and Atp6v1h and Atp6v1e1 and Atp6v1a and Atp6v1b2 and Atp6v1c1) or (Atp6v1d and Atp6v1f and Atp6v1e1 and Atp6v1c2 and Atp6v1b1 and Atp6v1a and Atp6v1h and Atp6v1g1) or (Atp6v1d and Atp6v1h and Atp6v1f and Atp6v1g2 and Atp6v1c2 and Atp6v1e2 and Atp6v1a and Atp6v1b2) or (Atp6v1d and Atp6v1f and Atp6v1e1 and Atp6v1c2 and Atp6v1g2 and Atp6v1b1 and Atp6v1a and Atp6v1h) or (Atp6v1d and Atp6v1f and Atp6v1b1 and Atp6v1e2 and Atp6v1g3 and Atp6v1h and Atp6v1a and Atp6v1c1) or (Atp6v1d and Atp6v1f and Atp6v1b1 and Atp6v1g3 and Atp6v1e1 and Atp6v1c1 and Atp6v1a and Atp6v1h) or (Atp6v1d and Atp6v1h and Atp6v1f and Atp6v1g3 and Atp6v1c2 and Atp6v1b1 and Atp6v1e2 and Atp6v1a) or (Atp6v1d and Atp6v1h and Atp6v1f and Atp6v1e1 and Atp6v1b1 and Atp6v1a and Atp6v1g3 and Atp6v1c1) or (Atp6v1d and Atp6v1h and Atp6v1f and Atp6v1g3 and Atp6v1e2 and Atp6v1c1 and Atp6v1a and Atp6v1b2) or (Atp6v1d and Atp6v1f and Atp6v1e1 and Atp6v1b1 and Atp6v1a and Atp6v1h and Atp6v1g1 and Atp6v1c1) or (Atp6v1d and Atp6v1f and Atp6v1g2 and Atp6v1c2 and Atp6v1b1 and Atp6v1e2 and Atp6v1h and Atp6v1a) or (Atp6v1d and Atp6v1f and Atp6v1h and Atp6v1e1 and Atp6v1c1 and Atp6v1a and Atp6v1g3 and Atp6v1b2) or (Atp6v1d and Atp6v1f and Atp6v1c2 and Atp6v1g2 and Atp6v1e2 and Atp6v1h and Atp6v1a and Atp6v1b2) or (Atp6v1d and Atp6v1f and Atp6v1g2 and Atp6v1b1 and Atp6v1e2 and Atp6v1h and Atp6v1a and Atp6v1c1) or (Atp6v1d and Atp6v1h and Atp6v1f and Atp6v1e1 and Atp6v1a and Atp6v1g1 and Atp6v1c1 and Atp6v1b2) or (Atp6v1d and Atp6v1f and Atp6v1g2 and Atp6v1b1 and Atp6v1a and Atp6v1e2 and Atp6v1h and Atp6v1c1) or (Atp6v1d and Atp6v1f and Atp6v1g2 and Atp6v1b1 and Atp6v1h and Atp6v1e1 and Atp6v1c1 and Atp6v1a) or (Atp6v1d and Atp6v1h and Atp6v1f and Atp6v1g2 and Atp6v1e1 and Atp6v1c1 and Atp6v1a and Atp6v1b2) or (Atp6v1d and Atp6v1f and Atp6v1g2 and Atp6v1h and Atp6v1e1 and Atp6v1c1 and Atp6v1a and Atp6v1b2) or (Atp6v1d and Atp6v1f and Atp6v1g3 and Atp6v1c1 and Atp6v1a and Atp6v1e2 and Atp6v1h and Atp6v1b2) or (Atp6v1d and Atp6v1h and Atp6v1f and Atp6v1g3 and Atp6v1e1 and Atp6v1a and Atp6v1c1 and Atp6v1b2) or (Atp6v1d and Atp6v1f and Atp6v1g2 and Atp6v1c2 and Atp6v1a and Atp6v1e2 and Atp6v1h and Atp6v1b2) or (Atp6v1d and Atp6v1f and Atp6v1g3 and Atp6v1e2 and Atp6v1h and Atp6v1a and Atp6v1b2 and Atp6v1c1) or (Atp6v1d and Atp6v1f and Atp6v1g2 and Atp6v1e1 and Atp6v1a and Atp6v1h and Atp6v1b2 and Atp6v1c1) or (Atp6v1d and Atp6v1f and Atp6v1g2 and Atp6v1b1 and Atp6v1e1 and Atp6v1a and Atp6v1h and Atp6v1c1) or (Atp6v1d and Atp6v1f and Atp6v1h and Atp6v1c2 and Atp6v1a and Atp6v1e2 and Atp6v1g1 and Atp6v1b2) or (Atp6v1d and Atp6v1f and Atp6v1g3 and Atp6v1c1 and Atp6v1b1 and Atp6v1a and Atp6v1e2 and Atp6v1h) or (Atp6v1d and Atp6v1h and Atp6v1f and Atp6v1g2 and Atp6v1b1 and Atp6v1e2 and Atp6v1a and Atp6v1c1) or (Atp6v1d and Atp6v1f and Atp6v1g3 and Atp6v1a and Atp6v1e2 and Atp6v1h and Atp6v1c1 and Atp6v1b2) or (Atp6v1d and Atp6v1f and Atp6v1g3 and Atp6v1e1 and Atp6v1c1 and Atp6v1b1 and Atp6v1a and Atp6v1h) or (Atp6v1d and Atp6v1h and Atp6v1f and Atp6v1g3 and Atp6v1e1 and Atp6v1c2 and Atp6v1b1 and Atp6v1a) or (Atp6v1d and Atp6v1f and Atp6v1h and Atp6v1g3 and Atp6v1e1 and Atp6v1a and Atp6v1c1 and Atp6v1b2) or (Atp6v1d and Atp6v1h and Atp6v1f and Atp6v1g2 and Atp6v1e2 and Atp6v1a and Atp6v1b2 and Atp6v1c1) or (Atp6v1d and Atp6v1f and Atp6v1h and Atp6v1b1 and Atp6v1a and Atp6v1e2 and Atp6v1g1 and Atp6v1c1) or (Atp6v1d and Atp6v1f and Atp6v1h and Atp6v1g3 and Atp6v1e1 and Atp6v1c1 and Atp6v1a and Atp6v1b2) or (Atp6v1d and Atp6v1f and Atp6v1e1 and Atp6v1c2 and Atp6v1g2 and Atp6v1a and Atp6v1h and Atp6v1b2) or (Atp6v1d and Atp6v1f and Atp6v1c1 and Atp6v1g2 and Atp6v1b1 and Atp6v1a and Atp6v1e2 and Atp6v1h) or (Atp6v1d and Atp6v1h and Atp6v1f and Atp6v1g3 and Atp6v1c2 and Atp6v1e2 and Atp6v1a and Atp6v1b2) or (Atp6v1d and Atp6v1f and Atp6v1h and Atp6v1e1 and Atp6v1c2 and Atp6v1b1 and Atp6v1a and Atp6v1g3) or (Atp6v1d and Atp6v1h and Atp6v1f and Atp6v1e1 and Atp6v1c2 and Atp6v1b1 and Atp6v1a and Atp6v1g1) or (Atp6v1d and Atp6v1f and Atp6v1c1 and Atp6v1a and Atp6v1e2 and Atp6v1h and Atp6v1g3 and Atp6v1b2) or (Atp6v1d and Atp6v1f and Atp6v1e1 and Atp6v1a and Atp6v1h and Atp6v1g1 and Atp6v1c1 and Atp6v1b2) or (Atp6v1d and Atp6v1h and Atp6v1f and Atp6v1g2 and Atp6v1e1 and Atp6v1b1 and Atp6v1a and Atp6v1c1) or (Atp6v1d and Atp6v1f and Atp6v1g2 and Atp6v1h and Atp6v1e1 and Atp6v1c2 and Atp6v1b1 and Atp6v1a) or (Atp6v1d and Atp6v1f and Atp6v1c1 and Atp6v1a and Atp6v1e2 and Atp6v1h and Atp6v1g1 and Atp6v1b2) or (Atp6v1d and Atp6v1f and Atp6v1b1 and Atp6v1a and Atp6v1e2 and Atp6v1h and Atp6v1g1 and Atp6v1c1) or (Atp6v1d and Atp6v1f and Atp6v1g2 and Atp6v1e2 and Atp6v1h and Atp6v1c1 and Atp6v1a and Atp6v1b2) or (Atp6v1d and Atp6v1h and Atp6v1f and Atp6v1e1 and Atp6v1c2 and Atp6v1g2 and Atp6v1b1 and Atp6v1a) or (Atp6v1d and Atp6v1h and Atp6v1f and Atp6v1e2 and Atp6v1g3 and Atp6v1c1 and Atp6v1a and Atp6v1b2) or (Atp6v1d and Atp6v1f and Atp6v1e1 and Atp6v1b1 and Atp6v1a and Atp6v1h and Atp6v1g3 and Atp6v1c1) or (Atp6v1d and Atp6v1h and Atp6v1f and Atp6v1c1 and Atp6v1a and Atp6v1e2 and Atp6v1g1 and Atp6v1b2) or (Atp6v1d and Atp6v1f and Atp6v1g2 and Atp6v1e1 and Atp6v1c1 and Atp6v1a and Atp6v1h and Atp6v1b2) or (Atp6v1d and Atp6v1f and Atp6v1g1 and Atp6v1h and Atp6v1e1 and Atp6v1c1 and Atp6v1a and Atp6v1b2) or (Atp6v1d and Atp6v1h and Atp6v1f and Atp6v1e1 and Atp6v1c1 and Atp6v1g2 and Atp6v1b1 and Atp6v1a) or (Atp6v1d and Atp6v1f and Atp6v1g3 and Atp6v1b1 and Atp6v1a and Atp6v1e2 and Atp6v1h and Atp6v1c1) or (Atp6v1d and Atp6v1f and Atp6v1g3 and Atp6v1e1 and Atp6v1c2 and Atp6v1a and Atp6v1h and Atp6v1b2) or (Atp6v1d and Atp6v1f and Atp6v1g2 and Atp6v1a and Atp6v1e2 and Atp6v1h and Atp6v1c1 and Atp6v1b2) or (Atp6v1d and Atp6v1f and Atp6v1g2 and Atp6v1c2 and Atp6v1e2 and Atp6v1h and Atp6v1a and Atp6v1b2) or (Atp6v1d and Atp6v1f and Atp6v1h and Atp6v1c1 and Atp6v1b1 and Atp6v1a and Atp6v1e2 and Atp6v1g1) or (Atp6v1d and Atp6v1h and Atp6v1f and Atp6v1e1 and Atp6v1c2 and Atp6v1a and Atp6v1g3 and Atp6v1b2) or (Atp6v1d and Atp6v1h and Atp6v1f and Atp6v1c2 and Atp6v1g2 and Atp6v1b1 and Atp6v1e2 and Atp6v1a) or (Atp6v1d and Atp6v1f and Atp6v1g2 and Atp6v1e1 and Atp6v1a and Atp6v1h and Atp6v1b2 and Atp6v1c1) or (Atp6v1d and Atp6v1f and Atp6v1g2 and Atp6v1c2 and Atp6v1b1 and Atp6v1a and Atp6v1e2 and Atp6v1h) or (Atp6v1d and Atp6v1f and Atp6v1h and Atp6v1e1 and Atp6v1c2 and Atp6v1a and Atp6v1g1 and Atp6v1b2) or (Atp6v1d and Atp6v1f and Atp6v1c2 and Atp6v1g2 and Atp6v1b1 and Atp6v1a and Atp6v1e2 and Atp6v1h) or (Atp6v1d and Atp6v1h and Atp6v1f and Atp6v1c2 and Atp6v1g2 and Atp6v1e2 and Atp6v1a and Atp6v1b2) or (Atp6v1d and Atp6v1f and Atp6v1b1 and Atp6v1e2 and Atp6v1g3 and Atp6v1h and Atp6v1c1 and Atp6v1a) or (Atp6v1d and Atp6v1f and Atp6v1h and Atp6v1e1 and Atp6v1c2 and Atp6v1g2 and Atp6v1a and Atp6v1b2) or (Atp6v1d and Atp6v1f and Atp6v1g2 and Atp6v1e1 and Atp6v1c2 and Atp6v1b1 and Atp6v1a and Atp6v1h) or (Atp6v1d and Atp6v1h and Atp6v1f and Atp6v1e1 and Atp6v1c1 and Atp6v1g2 and Atp6v1a and Atp6v1b2) or (Atp6v1d and Atp6v1f and Atp6v1h and Atp6v1a and Atp6v1e2 and Atp6v1g1 and Atp6v1c1 and Atp6v1b2) or (Atp6v1d and Atp6v1f and Atp6v1g2 and Atp6v1e2 and Atp6v1h and Atp6v1c1 and Atp6v1a and Atp6v1b2) or (Atp6v1d and Atp6v1f and Atp6v1g2 and Atp6v1b1 and Atp6v1e2 and Atp6v1h and Atp6v1a and Atp6v1c1) or (Atp6v1d and Atp6v1f and Atp6v1g2 and Atp6v1b1 and Atp6v1e2 and Atp6v1h and Atp6v1c1 and Atp6v1a) or (Atp6v1d and Atp6v1f and Atp6v1c1 and Atp6v1b1 and Atp6v1a and Atp6v1e2 and Atp6v1h and Atp6v1g3) or (Atp6v1d and Atp6v1f and Atp6v1g2 and Atp6v1e1 and Atp6v1c2 and Atp6v1a and Atp6v1h and Atp6v1b2) or (Atp6v1d and Atp6v1f and Atp6v1h and Atp6v1c1 and Atp6v1a and Atp6v1e2 and Atp6v1g1 and Atp6v1b2) or (Atp6v1d and Atp6v1f and Atp6v1g3 and Atp6v1c2 and Atp6v1e2 and Atp6v1h and Atp6v1a and Atp6v1b2) or (Atp6v1d and Atp6v1f and Atp6v1c1 and Atp6v1b1 and Atp6v1a and Atp6v1e2 and Atp6v1h and Atp6v1g1) or (Atp6v1d and Atp6v1f and Atp6v1e1 and Atp6v1c1 and Atp6v1b1 and Atp6v1a and Atp6v1h and Atp6v1g1) or (Atp6v1d and Atp6v1h and Atp6v1f and Atp6v1g2 and Atp6v1e1 and Atp6v1c2 and Atp6v1b1 and Atp6v1a) or (Atp6v1d and Atp6v1f and Atp6v1c2 and Atp6v1b1 and Atp6v1a and Atp6v1e2 and Atp6v1h and Atp6v1g1) or (Atp6v1d and Atp6v1f and Atp6v1g3 and Atp6v1e1 and Atp6v1c2 and Atp6v1b1 and Atp6v1a and Atp6v1h) or (Atp6v1d and Atp6v1f and Atp6v1g2 and Atp6v1b1 and Atp6v1e1 and Atp6v1a and Atp6v1h and Atp6v1c1) or (Atp6v1d and Atp6v1h and Atp6v1f and Atp6v1e1 and Atp6v1g2 and Atp6v1a and Atp6v1c1 and Atp6v1b2) or (Atp6v1d and Atp6v1h and Atp6v1f and Atp6v1b1 and Atp6v1e2 and Atp6v1g3 and Atp6v1a and Atp6v1c1) or (Atp6v1d and Atp6v1f and Atp6v1g2 and Atp6v1a and Atp6v1e2 and Atp6v1h and Atp6v1c1 and Atp6v1b2) or (Atp6v1d and Atp6v1h and Atp6v1f and Atp6v1c2 and Atp6v1b1 and Atp6v1e2 and Atp6v1g3 and Atp6v1a) or (Atp6v1d and Atp6v1h and Atp6v1f and Atp6v1g3 and Atp6v1b1 and Atp6v1e2 and Atp6v1a and Atp6v1c1) or (Atp6v1d and Atp6v1f and Atp6v1a and Atp6v1e2 and Atp6v1h and Atp6v1g3 and Atp6v1c1 and Atp6v1b2) or (Atp6v1d and Atp6v1f and Atp6v1g2 and Atp6v1c1 and Atp6v1b1 and Atp6v1a and Atp6v1e2 and Atp6v1h) or (Atp6v1d and Atp6v1h and Atp6v1f and Atp6v1e1 and Atp6v1c2 and Atp6v1b1 and Atp6v1a and Atp6v1g3) or (Atp6v1d and Atp6v1h and Atp6v1f and Atp6v1e1 and Atp6v1b1 and Atp6v1a and Atp6v1g1 and Atp6v1c1) or (Atp6v1d and Atp6v1h and Atp6v1f and Atp6v1e1 and Atp6v1a and Atp6v1g3 and Atp6v1c1 and Atp6v1b2) or (Atp6v1d and Atp6v1f and Atp6v1h and Atp6v1e1 and Atp6v1c2 and Atp6v1b1 and Atp6v1a and Atp6v1g1) or (Atp6v1d and Atp6v1f and Atp6v1b1 and Atp6v1a and Atp6v1e2 and Atp6v1h and Atp6v1g3 and Atp6v1c1) or (Atp6v1d and Atp6v1f and Atp6v1c2 and Atp6v1b1 and Atp6v1a and Atp6v1e2 and Atp6v1h and Atp6v1g3) or (Atp6v1d and Atp6v1h and Atp6v1f and Atp6v1g3 and Atp6v1e1 and Atp6v1c1 and Atp6v1b1 and Atp6v1a) or (Atp6v1d and Atp6v1f and Atp6v1g2 and Atp6v1b1 and Atp6v1e1 and Atp6v1c1 and Atp6v1a and Atp6v1h) or (Atp6v1d and Atp6v1h and Atp6v1f and Atp6v1g2 and Atp6v1e1 and Atp6v1c2 and Atp6v1a and Atp6v1b2) or (Atp6v1d and Atp6v1f and Atp6v1b1 and Atp6v1g3 and Atp6v1h and Atp6v1e1 and Atp6v1c1 and Atp6v1a)).
- hyaluronan [cytosol] <-> hyaluronan [lysosome]. BiGGRxn76, encoded by Hyal2 or Hyal1 or Hyal3 or Hyal4 or Cemip2 or LOC100759710 or LOC100759996 or LOC100760289 or Cemip or LOC100764094 or LOC100767253 or LOC103158809.
- choline phosphate c5h13no4p [cytosol] <-> choline phosphate c5h13no4p [lysosome]. choline phosphate intracellular transport, no gene assigned.
- CoA [cytosol] <-> CoA [lysosome]. CoA transport in lysosome via diffusion, no gene assigned.
- cervonic acid, c22:6 n-3 [lysosome] <-> cervonic acid, c22:6 n-3 [cytosol]. Intracellular Transport of Cervonic Acid, C22:6 N-3, no gene assigned.
- chondroitin sulfate a (galnac4s-glca) proteoglycan [extracellular space] -> chondroitin sulfate a (galnac4s-glca) proteoglycan [lysosome]. chondroitin sulfate A transport, extracellular to lysosome, no gene assigned.
- chondroitin sulfate b / dermatan sulfate (idoa2s-galnac4s) proteoglycan [extracellular space] -> chondroitin sulfate b / dermatan sulfate (idoa2s-galnac4s) proteoglycan [lysosome]. chondroitin sulfate B transport, extracellular to lysosome, no gene assigned.
- chondroitin sulfate c (galnac6s-glca) proteoglycan [extracellular space] -> chondroitin sulfate c (galnac6s-glca) proteoglycan [lysosome]. chondroitin sulfate C transport, extracellular to lysosome, no gene assigned.
- chondroitin sulfate d (glcnac6s-glca2s) proteoglycan [extracellular space] -> chondroitin sulfate d (glcnac6s-glca2s) proteoglycan [lysosome]. chondroitin sulfate D transport, extracellular to lysosome, no gene assigned.
- chondroitin sulfate e (galnac4,6dis-glca) proteoglycan [extracellular space] -> chondroitin sulfate e (galnac4,6dis-glca) proteoglycan [lysosome]. chondroitin sulfate E transport, extracellular to lysosome, no gene assigned.
- maltotriose c18h32o16 [lysosome] <-> maltotriose c18h32o16 [extracellular space]. DDRxns183, no gene assigned.
- 7,8-dihydrofolate [cytosol] <-> 7,8-dihydrofolate [lysosome]. dihydrofolate reversible lysosomal transport, no gene assigned.
- digalactosylceramide [cytosol] <-> digalactosylceramide [lysosome]. digalside hs intracellular transport, no gene assigned.
- l-fucose [lysosome] -> l-fucose [cytosol]. L-fucose efflux from lysosome, no gene assigned.
- d-galactose [lysosome] -> d-galactose [cytosol]. galactose efflux from lysosome, no gene assigned.
- d-glucose [lysosome] -> d-glucose [cytosol]. glucose efflux from lysosome, no gene assigned.
- l-glutamate(1-) [lysosome] -> l-glutamate(1-) [cytosol]. Glutamate transport, lysosomal, no gene assigned.
- ganglioside gm1 [extracellular space] -> ganglioside gm1 [lysosome]. Ganglioside Gm1 Endocytosis, no gene assigned.
- guanosine [lysosome] <-> guanosine [cytosol]. guanosine facilated transport from lysosome, encoded by Slc29a3.
- h2o [cytosol] <-> h2o [lysosome]. H2O transport, lysosomal, no gene assigned.
- heparan sulfate proteoglycan [extracellular space] -> heparan sulfate proteoglycan [lysosome]. heparan sulfate transport, extracellular to lysosome, no gene assigned.
- H+ [cytosol] + l-iduronate [cytosol] <-> H+ [lysosome] + l-iduronate [lysosome]. iduronate transport into lysososme, encoded by Slc17a5.
- keratan sulfate ii (core 2-linked) [extracellular space] -> keratan sulfate ii (core 2-linked) [lysosome]. keratan sulfate II (core 2) transport, extracellular to lysosome, no gene assigned.
- keratan sulfate ii (core 4-linked) [extracellular space] -> keratan sulfate ii (core 4-linked) [lysosome]. keratan sulfate II (core 4) transport, extracellular to lysosome, no gene assigned.
- keratan sulfate i [extracellular space] -> keratan sulfate i [lysosome]. keratan sulfate I transport, extracellular to lysosome, no gene assigned.
- lactose [cytosol] -> lactose [lysosome]. lactose transport from cytosol to lysosome (via autophagocytosis), no gene assigned.
- d-mannose [lysosome] -> d-mannose [cytosol]. mannose efflux from lysosome, no gene assigned.
- n-acetyl-beta-d-glucosaminyl-1,2-alpha-d-mannosyl-1,3-(n-acetyl-beta-d-glucosaminyl-1,2-alpha-d-mannosyl-1,6)-(n-acetyl-beta-d-glucosaminyl-1,4)-beta-d-mannosyl-1,4-n-acetyl-beta-d-glucosaminyl-r [extracellular space] -> n-acetyl-beta-d-glucosaminyl-1,2-alpha-d-mannosyl-1,3-(n-acetyl-beta-d-glucosaminyl-1,2-alpha-d-mannosyl-1,6)-(n-acetyl-beta-d-glucosaminyl-1,4)-beta-d-mannosyl-1,4-n-acetyl-beta-d-glucosaminyl-r [lysosome]. n2m2nmasn transport, extracellular to lysosome, no gene assigned.
- rtotal c [cytosol] <-> rtotal c [lysosome]. fatty acid intracellular transport, no gene assigned.
- de-fuc form of pa6 [extracellular space] -> de-fuc form of pa6 [lysosome]. s2l2n2m2masn transport, extracellular to lysosome, no gene assigned.
- sulfate [lysosome] <-> sulfate [cytosol]. Sulfate transport (lysosome), no gene assigned.
- sphingosine cytosol [cytosol] <-> sphingosine cytosol [lysosome]. sphingosine intracellular transport, no gene assigned.
- sphingomyelin betaine [cytosol] <-> sphingomyelin betaine [lysosome]. sphingomyelin intracellular transport, no gene assigned.
- alpha-Cehc [lysosome] <-> alpha-Cehc [extracellular space]. SameRxns055, no gene assigned.
- gama-carboxyethyl-hydroxychroman [lysosome] <-> gama-carboxyethyl-hydroxychroman [extracellular space]. SameRxns057, no gene assigned.
- alpha-cehc-glucuronide [lysosome] <-> alpha-cehc-glucuronide [extracellular space]. SameRxns059, no gene assigned.
- gama-cehc-glucuronide [lysosome] <-> gama-cehc-glucuronide [extracellular space]. SameRxns061, no gene assigned.
- amp c10h12n5o7p [lysosome] <-> amp c10h12n5o7p [cytosol]. SameRxns112, no gene assigned.
- deoxyguanosine [lysosome] <-> deoxyguanosine [cytosol]. SameRxns113, no gene assigned.
- DGMP [lysosome] <-> dgmp c10h12n5o7p [cytosol]. SameRxns114, no gene assigned.
- gmp c10h12n5o8p [lysosome] <-> gmp c10h12n5o8p [cytosol]. SameRxns115, no gene assigned.
- 2-deoxyadenosine [lysosome] <-> deoxyadenosine [cytosol]. SameRxns116, no gene assigned.
- ump c9h11n2o9p [lysosome] <-> ump c9h11n2o9p [cytosol]. SameRxns119, no gene assigned.
- 2'-deoxycytidine [lysosome] <-> deoxycytidine [cytosol]. SameRxns120, no gene assigned.
- dtmp c10h13n2o8p [lysosome] <-> dtmp c10h13n2o8p [cytosol]. SameRxns121, no gene assigned.
- 5,6,7,8-tetrahydrofolate [cytosol] <-> 5,6,7,8-tetrahydrofolate [lysosome]. 5,6,7,8-Tetrahydrofolate transport, diffusion, lysosomal, no gene assigned.
- thymidine c10h14n2o5 [lysosome] <-> thymidine c10h14n2o5 [cytosol]. thymidine facilated transport from lysosome, encoded by Slc29a3.
- 5,8,11,14,17-eicosapentenoic acid [lysosome] <-> 5,8,11,14,17-eicosapentenoic acid [cytosol]. Intracellular Transport of Timnodonic Acid, no gene assigned.
- uridine [lysosome] <-> uridine [cytosol]. Uridine facilated transport from lysosome, encoded by Slc29a3.
- 1-gamma-linolenoyl-cholesterol, cholesterol-ester (18:3, delta 6, 9, 12) [cytosol] <-> 1-gamma-linolenoyl-cholesterol, cholesterol-ester (18:3, delta 6, 9, 12) [lysosome]. Intracellular Transport of 1-Gamma-Linolenoyl-Cholesterol, Cholesterol-Ester (18:3, Delta 6, 9, 12), no gene assigned.
- 1-timnodnoyl-cholesterol, cholesterol-ester (20:5, delta 5,8,11,14,17) [cytosol] <-> 1-timnodnoyl-cholesterol, cholesterol-ester (20:5, delta 5,8,11,14,17) [lysosome]. Intracellular Transport of 1-Timnodnoyl-Cholesterol, Cholesterol-Ester (20:5, Delta 5, 8, 11, 14, 17), no gene assigned.
- cholesteryl docosahexanoate, cholesterol-ester (22:6, delta 4,7,10,13,16,19) [cytosol] <-> cholesteryl docosahexanoate, cholesterol-ester (22:6, delta 4,7,10,13,16,19) [lysosome]. Intracellular Transport of Cholesteryl Docosahexanoate, Cholesterol-Ester (22:6, Delta 4, 7, 10, 13, 16, 19), no gene assigned.
- phosphate [lysosome] -> phosphate [cytosol]. Facilitated diffusion, no gene assigned.
- gamma-linolenic acid [lysosome] -> gamma-linolenic acid [endoplasmic reticulum]. Vesicular transport, no gene assigned.
- aldehydo-d-xylose [lysosome] -> aldehydo-d-xylose [cytosol]. Xylose efflux from lysosome, no gene assigned.
- dcmp c9h12n3o7p [cytosol] <-> DCMP [lysosome]. dCMP transport to lysosol, no gene assigned.
- dephospho coenzyme a [lysosome] <-> dephospho-coa [cytosol]. Transport of Dephospho Coenzyme A via Diffusion, Lysosomal, no gene assigned.
- damp c10h12n5o6p [cytosol] <-> damp(2-) [lysosome]. HMR_8491, no gene assigned.
- gd1b [cytosol] <-> gd1b [lysosome]. Transport of Gd1B, no gene assigned.
- adenosine 3',5'-bismonophosphate [lysosome] -> adenosine 3',5'-bismonophosphate [cytosol]. Adenosine 3', 5'-Bisphosphate Lysosome Transport, no gene assigned.